filtered-Reactions.tbl (DriesClose/Validation-PaRMMoSaHN): ammonia assimilation cycle III
Organism: an organism or community that the file does not name
5 reactions and 3 genes.

1. D-Glutamine amidohydrolase, EC 3.5.1.38, 3.5.1.2
   H2O + D-Glutamine => NH3 + D-Glutamate  (cytosol)
   Genes: KDHFCO_05095 and KDHFCO_06765
   KEGG R01579; MetaNetX MNXR107063

2. glutamine synthetase, putative, EC 6.3.1.2
   ATP + NH3 + Undecaprenyl-diphospho-N-acetylmuramoyl-(N-acetylglucosamine)-L-alanyl-D-glutamyl-L-lysyl-D-alanyl-D-alanine => Phosphate + H+ + ADP + Undecaprenyl-diphospho-N-acetylmuramoyl-(N-acetylglucosamine)-L-alanyl-D-glutaminyl-L-lysyl-D-alanyl-D-alanine  (cytosol)
   Genes: KDHFCO_12920

3. glutamine synthetase, putative, EC 6.3.1.2
   ATP + NH3 + Undecaprenyl-diphospho-N-acetylmuramoyl--N-acetylglucosamine-L-ala-D-glu-meso-2-6-diaminopimeloyl-D-ala-D-ala => Phosphate + H+ + ADP + Undecaprenyl-diphospho-N-acetylmuramoyl-(N-acetylglucosamine)-L-alanyl-D-glutaminyl-meso-2,6-diaminopimeloyl-D-alanyl-D-alanine  (cytosol)
   Genes: KDHFCO_12920

4. L-Glutamate:ammonia ligase (ADP-forming), EC 6.3.1.2
   ATP + L-Glutamate + NH3 => Phosphate + H+ + ADP + L-Glutamine  (cytosol)
   Genes: KDHFCO_12920
   KEGG R00253; MetaNetX MNXR100024

5. L-Glutamine amidohydrolase, EC 3.5.1.38, 3.5.1.2
   H2O + L-Glutamine => L-Glutamate + NH3  (cytosol)
   Genes: KDHFCO_05095 and KDHFCO_06765
   KEGG R00256; MetaNetX MNXR100030